One subsystem of AGORA2 Streptococcus pneumoniae gamPNI0373, a genome-scale metabolic model of Streptococcus pneumoniae gamPNI0373, version 2.01: 6 reactions and 5 genes.

1. glutamate racemase, EC 5.1.1.3
   D-Glutamate <=> L-glutamate  (cytosol)
   Genes: 697283.3.1835.peg

2. L-Alanine Transaminase, EC 2.6.1.2
   2-Oxoglutarate + L-alanine <=> L-glutamate + Pyruvate  (cytosol)
   Genes: 697283.3.1945.peg

3. Glutamine Synthetase, EC 6.3.1.2
   ATP + L-glutamate + Ammonium => ADP + L-glutamine + H+ + phosphate  (cytosol)
   Genes: 697283.3.528_18.peg

4. L-Glutamate:NADP+ oxidoreductase (transaminating), EC 1.4.1.13
   2 L-glutamate + NADP+ <=> 2-Oxoglutarate + L-glutamine + H+ + NADPH  (cytosol)
   Genes: HMPREF1038_RS07420 and unknown gene

5. glutamate dehydrogenase (NADP), EC 1.4.1.4
   L-glutamate + H2O + NADP+ <=> 2-Oxoglutarate + H+ + NADPH + Ammonium  (cytosol)
   Genes: 697283.3.1296_8.peg

6. 1-pyrroline-5-carboxylate dehydrogenase, EC 1.5.1.12
   1-Pyrroline-5-carboxylate + 2 H2O + NAD+ => L-glutamate + H+ + NADH  (cytosol)

Subsystem: Glutamate metabolism